264.27 (emmamglass/PATHGENN): Streptomycin biosynthesis
Organism: Francisella tularensis subsp. novicida
6 reactions and 11 genes.
The model file names no subsystems; reactions are grouped by the subsystem or pathway that their identifiers have in BiGG, VMH, KEGG or MetaCyc, so a group may be only a fragment of its pathway.
Gene identifiers with a prefix, such as ftd:AS84_59, appear to be sequence matches in KEGG and can belong to other species.

reaction | equation | compartment | EC | gene rule | PMID
rxn34232_c: Hexokinase | D-Glucose + ATP <-> D-glucose-6-phosphate + ADP + H+ | cytosol | 2.7.1.1, 2.7.1.2 | ftd:AS84_59 or ftu:FTT_1295c or ftn:FTN_0618 or myl:C3E77_01360 or ftd:AS84_1730 | -
rxn33715_c: Dttp:Alpha-D-Glucose-1-Phosphate Thymidylyltransferase | Glucose-1-phosphate + TTP <-> PPi + dTDPglucose | cytosol | 2.7.7.24 | fcn:FN3523_1478 | -
rxn33182_c: Dtdp-Glucose 4,6-Dehydratase | dTDPglucose -> H2O + dTDP-4-oxo-6-deoxy-D-glucose | cytosol | 4.2.1.46 | fcf:FNFX1_1453 or aii:E4K63_02220 | -
rxn02000_c: dTDP-4-dehydro-6-deoxy-D-glucose 3,5-epimerase | dTDP-4-oxo-6-deoxy-D-glucose <-> dTDP-4-oxo-L-rhamnose | cytosol | 5.1.3.13 | frx:F7310_08340 | -
rxn32259_c: Dtdp-4-Dehydrorhamnose Reductase | NADPH + H+ + dTDP-4-oxo-L-rhamnose <-> dTDP-rhamnose + NADP | cytosol | 1.1.1.133 | fpm:LA56_937 | -
rxn28001_c: Myo-Inositol-1(Or 4)-Monophosphatase | Inositol 3-phosphate + H2O -> Phosphate + L-Inositol | cytosol | 3.1.3.25 | ftu:FTT_1382 | -

Genes: ftd:AS84_59, ftu:FTT_1295c, ftn:FTN_0618, myl:C3E77_01360, ftd:AS84_1730, fcf:FNFX1_1453, aii:E4K63_02220, fcn:FN3523_1478, frx:F7310_08340, fpm:LA56_937, ftu:FTT_1382